Citrate cycle (TCA cycle) in an organism or community that the file does not name
Subsystem of allComparisonData (diCenzo-GC/Tn-Core), a genome-scale metabolic model of an organism or community that the file does not name. It holds 12 reactions and 10 genes.
The model file names no subsystems; reactions are grouped by the subsystem or pathway that their identifiers have in BiGG, VMH, KEGG or MetaCyc, so a group may be only a fragment of its pathway.

1. Isocitrate:NADP+ oxidoreductase (decarboxylating), EC 1.1.1.42
   NADP + Isocitrate ⇌ H+ + NADPH + Oxalosuccinate  (cytosol)
   Genes: smc00480
   Note: PROTEIN_ASSOCIATION:icd;KEGG_RID:R01899;PROTEIN_CLASS:1.1.1.42

2. Oxalosuccinate:NADP+ oxidoreductase (decarboxylating), EC 1.1.1.42, 4.1.1.-
   H+ + Oxalosuccinate → CO2 + 2-Oxoglutarate  (cytosol)
   Genes: smc00480
   Note: PROTEIN_ASSOCIATION:icd;KEGG_RID:R00268;PROTEIN_CLASS:1.1.1.42

3. 2-Oxoglutarate:Thiamin diphosphate 2-oxidoreductase(decarboxylating, EC 1.2.4.2
   H+ + 2-Oxoglutarate + TPP → CO2 + 3-Carboxy-1-hydroxypropyl-ThPP  (cytosol)
   Genes: smc02482
   Note: PROTEIN_ASSOCIATION:sucA;KEGG_RID:R00621;PROTEIN_CLASS:1.2.4.2

4. 3-Carboxy-1-hydroxypropyl-ThPP:lipoamde, EC 1.2.4.2
   Lipoamide + 3-Carboxy-1-hydroxypropyl-ThPP → TPP + S-Succinyldihydrolipoamide  (cytosol)
   Genes: smc02482
   Note: PROTEIN_ASSOCIATION:sucA;KEGG_RID:R03316;PROTEIN_CLASS:1.2.4.2

5. succinyl-CoA:enzyme N6-(dihydrolipoyl)lysine S-succinyltransferase, EC 2.3.1.61
   Dihydrolipoamide + Succinyl-CoA ⇌ CoA + S-Succinyldihydrolipoamide  (cytosol)
   Genes: smc02483 and smc02482
   Note: PROTEIN_ASSOCIATION:(sucB and sucA);KEGG_RID:R02570;PROTEIN_CLASS:2.3.1.61

6. (S)-malate:NAD+ oxidoreductase, EC 1.1.1.299, 1.1.1.37
   NAD + L-Malate ⇌ H+ + NADH + Oxaloacetate  (cytosol)
   Genes: smc02479
   Note: PROTEIN_ASSOCIATION:mdh;KEGG_RID:R00342;PROTEIN_CLASS:1.1.1.37

7. Citrate oxaloacetate-lyase ((pro-3S)-CH2COO- -> acetyl-CoA), EC 2.3.3.1, 2.3.3.16, 2.3.3.3
   Acetyl-CoA + H2O + Oxaloacetate → H+ + CoA + Citrate  (cytosol)
   Genes: smc02087
   Note: PROTEIN_ASSOCIATION:gltA;KEGG_RID:R00351;PROTEIN_CLASS:2.3.3.1

8. citrate hydro-lyase, EC 4.2.1.3, 4.2.1.4
   Citrate ⇌ H2O + cis-Aconitate  (cytosol)
   Genes: smc03846
   Note: PROTEIN_ASSOCIATION:acnA;KEGG_RID:R01325;PROTEIN_CLASS:4.2.1.3

9. isocitrate hydro-lyase, EC 4.2.1.3
   Isocitrate ⇌ H2O + cis-Aconitate  (cytosol)
   Genes: smc03846
   Note: PROTEIN_ASSOCIATION:acnA;KEGG_RID:R01900;PROTEIN_CLASS:4.2.1.3

10. Pyruvate:carbon-dioxide ligase (ADP-forming), EC 6.4.1.1
   ATP + H2CO3 + Pyruvate ⇌ H+ + ADP + Phosphate + Oxaloacetate  (cytosol)
   Genes: smc03895
   Note: PROTEIN_ASSOCIATION:pyc;KEGG_RID:R00344;PROTEIN_CLASS:6.4.1.1

11. (S)-Malate hydro-lyase, EC 4.2.1.2
   L-Malate ⇌ Fumarate + H2O  (cytosol)
   Genes: smc00149
   Note: PROTEIN_ASSOCIATION:fumC;KEGG_RID:R01082;PROTEIN_CLASS:4.2.1.2

12. Succinate:CoA ligase (ADP-forming), EC 6.2.1.5
   ATP + CoA + Succinate ⇌ ADP + Phosphate + Succinyl-CoA  (cytosol)
   Genes: smc02480 and smc02481
   Note: PROTEIN_ASSOCIATION:(sucC and sucD);KEGG_RID:R00405;PROTEIN_CLASS:6.2.1.4